One subsystem of Aliivibrio_sp_S50_bc45_testmultiplegenomes (TheMEMOLab/SalmonMicrobialGenomeAtlas_SMGA), a genome-scale metabolic model of an organism or community that the file does not name: 27 reactions and 44 genes.
The model file names no subsystems; reactions are grouped by the subsystem or pathway that their identifiers have in BiGG, VMH, KEGG or MetaCyc, so a group may be only a fragment of its pathway.

reaction | equation | compartment | EC | gene rule | PMID
L Arginine iminohydrolase | H2O + L-Arginine -> Ammonium + L-Citrulline | cytosol | 3.5.3.6 | Aliivibrio_sp._S50_bc45__testmultiplegenomes.RAST.CDS.117 | -
N acetyl L citrulline amidohydrolase | H2O + Naccitr_L <-> Acetate + L-Citrulline | cytosol | 3.5.1.16 | Aliivibrio_sp._S50_bc45__testmultiplegenomes.RAST.CDS.264 | -
N2 Acetyl L ornithine amidohydrolase | H2O + N2-Acetyl-L-ornithine <-> Acetate + Ornithine | cytosol | 3.5.1.14, 3.5.1.16 | Aliivibrio_sp._S50_bc45__testmultiplegenomes.RAST.CDS.264 | -
L ornithine carboxy lyase putrescine forming | H+ + Ornithine -> CO2 + Putrescine | cytosol | 4.1.1.17 | Aliivibrio_sp._S50_bc45__testmultiplegenomes.RAST.CDS.3921 | -
carboxyspermidine NADP plus oxidoreductase | H+ + NADPH + Putrescine + L-Aspartate 4-semialdehyde <-> H2O + NADP+ + Carboxyspermidine | cytosol | 1.5.1.-, 1.5.1.43 | Aliivibrio_sp._S50_bc45__testmultiplegenomes.RAST.CDS.2326 | -
carboxyspermidine carboxy lyase spermidine forming | H+ + Carboxyspermidine -> CO2 + Spermidine | cytosol | 4.1.1.-, 4.1.1.96 | Aliivibrio_sp._S50_bc45__testmultiplegenomes.RAST.CDS.2325 | -
Carbamoyl phosphate L ornithine carbamoyltransferase | Carbamoyl phosphate + Ornithine -> H+ + Phosphate + L-Citrulline | cytosol | 2.1.3.3 | Aliivibrio_sp._S50_bc45__testmultiplegenomes.RAST.CDS.118 | -
L arginine carboxy lyase agmatine forming | H+ + L-Arginine -> CO2 + Agmatine | cytosol | 4.1.1.19 | Aliivibrio_sp._S50_bc45__testmultiplegenomes.RAST.CDS.3346 | -
Agmatine amidinohydrolase | H2O + Agmatine -> Urea + Putrescine | cytosol | 3.5.3.11 | Aliivibrio_sp._S50_bc45__testmultiplegenomes.RAST.CDS.3345 | -
succinyl CoA L arginine N2 succinyltransferase | Succinyl-CoA + L-Arginine -> H+ + CoA + N2-Succinyl-L-arginine | cytosol | 2.3.1.109 | Aliivibrio_sp._S50_bc45__testmultiplegenomes.RAST.CDS.239 | -
N2 succinyl L arginine iminohydrolase decarboxylating | 2 H2O + 2 H+ + N2-Succinyl-L-arginine -> CO2 + 2 Ammonium + N2-Succinyl-L-ornithine | cytosol | 2.6.1.69, 3.5.3.23 | Aliivibrio_sp._S50_bc45__testmultiplegenomes.RAST.CDS.3370 | -
N2 succinyl L ornithine 2 oxoglutarate 5 aminotransferase | 2-Oxoglutarate + N2-Succinyl-L-ornithine <-> L-Glutamate + N2-Succinyl-L-glutamate 5-semialdehyde | cytosol | 2.6.1.13, 2.6.1.81 | Aliivibrio_sp._S50_bc45__testmultiplegenomes.RAST.CDS.241 or Aliivibrio_sp._S50_bc45__testmultiplegenomes.RAST.CDS.240 | -
ATP L glutamate 5 phosphotransferase | ATP + L-Glutamate -> ADP + L-Glutamate 5-phosphate | cytosol | 2.7.2.11 | Aliivibrio_sp._S50_bc45__testmultiplegenomes.RAST.CDS.1285 | -
L glutamate 5 semialdehyde NADP plus 5 oxidoreductase phosphorylating | H+ + NADPH + L-Glutamate 5-phosphate -> Phosphate + NADP+ + L-Glutamate 5-semialdehyde | cytosol | 1.2.1.41 | Aliivibrio_sp._S50_bc45__testmultiplegenomes.RAST.CDS.1286 | -
L Glutamate 5 semialdehyde NAD plus oxidoreductase | H2O + NAD+ + L-Glutamate 5-semialdehyde -> 2 H+ + NADH + L-Glutamate | cytosol | 1.2.1.88, 1.5.1.12 | Aliivibrio_sp._S50_bc45__testmultiplegenomes.RAST.CDS.3324 | -
acetyl CoA L glutamate N acetyltransferase | L-Glutamate + Acetyl-CoA -> H+ + CoA + N-Acetyl-L-glutamate | cytosol | 2.3.1.1 | (Aliivibrio_sp._S50_bc45__testmultiplegenomes.RAST.CDS.1115 or Aliivibrio_sp._S50_bc45__testmultiplegenomes.RAST.CDS.260) or (Aliivibrio_sp._S50_bc45__testmultiplegenomes.RAST.CDS.2827 or Aliivibrio_sp._S50_bc45__testmultiplegenomes.RAST.CDS.1615 or Aliivibrio_sp._S50_bc45__testmultiplegenomes.RAST.CDS.2977 or Aliivibrio_sp._S50_bc45__testmultiplegenomes.RAST.CDS.2808 or Aliivibrio_sp._S50_bc45__testmultiplegenomes.RAST.CDS.2928 or Aliivibrio_sp._S50_bc45__testmultiplegenomes.RAST.CDS.2906 or Aliivibrio_sp._S50_bc45__testmultiplegenomes.RAST.CDS.2771 or Aliivibrio_sp._S50_bc45__testmultiplegenomes.RAST.CDS.2909 or Aliivibrio_sp._S50_bc45__testmultiplegenomes.RAST.CDS.2881 or Aliivibrio_sp._S50_bc45__testmultiplegenomes.RAST.CDS.2826 or Aliivibrio_sp._S50_bc45__testmultiplegenomes.RAST.CDS.1997 or Aliivibrio_sp._S50_bc45__testmultiplegenomes.RAST.CDS.2898 or Aliivibrio_sp._S50_bc45__testmultiplegenomes.RAST.CDS.2793 or Aliivibrio_sp._S50_bc45__testmultiplegenomes.RAST.CDS.3676 or Aliivibrio_sp._S50_bc45__testmultiplegenomes.RAST.CDS.2885 or Aliivibrio_sp._S50_bc45__testmultiplegenomes.RAST.CDS.2001 or Aliivibrio_sp._S50_bc45__testmultiplegenomes.RAST.CDS.3011 or Aliivibrio_sp._S50_bc45__testmultiplegenomes.RAST.CDS.2810 or Aliivibrio_sp._S50_bc45__testmultiplegenomes.RAST.CDS.2867) | -
ATP N acetyl L glutamate 5 phosphotransferase | ATP + N-Acetyl-L-glutamate <-> ADP + N-Acetyl-L-glutamyl 5-phosphate | cytosol | 2.7.2.8 | Aliivibrio_sp._S50_bc45__testmultiplegenomes.RAST.CDS.262 | -
N acetyl L glutamate 5 semialdehyde NADP plus 5 oxidoreductase phosphrylating | H+ + NADPH + N-Acetyl-L-glutamyl 5-phosphate -> Phosphate + NADP+ + N-Acetyl-L-glutamate 5-semialdehyde | cytosol | 1.2.1.38 | Aliivibrio_sp._S50_bc45__testmultiplegenomes.RAST.CDS.263 | -
N succinyl L glutamate amidohydrolase | H2O + N2-Succinyl-L-glutamate <-> L-Glutamate + Succinate | cytosol | 3.5.1.96 | Aliivibrio_sp._S50_bc45__testmultiplegenomes.RAST.CDS.1791 | -
R03314 | L-Glutamate 5-semialdehyde -> H2O + H+ + 1-Pyrroline-5-carboxylate | cytosol | - | unknown gene | -
L Proline NAD plus 5 oxidoreductase | NAD+ + L-Proline <-> 2 H+ + NADH + 1-Pyrroline-5-carboxylate | cytosol | 1.5.1.2 | Aliivibrio_sp._S50_bc45__testmultiplegenomes.RAST.CDS.93 | -
L Proline NADP plus 5 oxidoreductase | NADP+ + L-Proline <-> 2 H+ + NADPH + 1-Pyrroline-5-carboxylate | cytosol | 1.5.1.2 | Aliivibrio_sp._S50_bc45__testmultiplegenomes.RAST.CDS.93 | -
Proline dehydrogenase | FAD + L-Proline <-> FADH2 + 1-Pyrroline-5-carboxylate | cytosol | 1.5.99.8 | Aliivibrio_sp._S50_bc45__testmultiplegenomes.RAST.CDS.3324 | -
N succinyl L glutamate 5 semialdehyde NAD plus oxidoreductase | H2O + NAD+ + N2-Succinyl-L-glutamate 5-semialdehyde -> 2 H+ + NADH + N2-Succinyl-L-glutamate | cytosol | 1.2.1.-, 1.2.1.71 | Aliivibrio_sp._S50_bc45__testmultiplegenomes.RAST.CDS.238 | -
4 Aminobutyraldehyde NAD plus oxidoreductase | H2O + NADP+ + 4-Aminobutanal -> 2 H+ + NADPH + 4-Aminobutanoate | cytosol | 1.2.1.3 | Aliivibrio_sp._S50_bc45__testmultiplegenomes.RAST.CDS.1652 or Aliivibrio_sp._S50_bc45__testmultiplegenomes.RAST.CDS.2385 | -
4 aminobutanal NAD plus 1 oxidoreductase | H2O + NAD+ + 4-Aminobutanal -> 2 H+ + NADH + 4-Aminobutanoate | cytosol | 1.2.1.-, 1.2.1.19, 1.2.1.3 | Aliivibrio_sp._S50_bc45__testmultiplegenomes.RAST.CDS.2385 or Aliivibrio_sp._S50_bc45__testmultiplegenomes.RAST.CDS.1652 | -
Creatinine iminohydrolase | H2O + H+ + Creatinine <-> Ammonium + methhydntn | cytosol | 3.5.4.1, 3.5.4.21 | Aliivibrio_sp._S50_bc45__testmultiplegenomes.RAST.CDS.1059 | -

Subsystem: Arginine and proline metabolism